Folate biosynthesis in an organism or community that the file does not name
Subsystem of bin25.fa_assembly.RAST.mdl (vicru93/Community-scale-metabolic-modelling-in-AD), a genome-scale metabolic model of an organism or community that the file does not name. It holds 10 reactions and 9 genes.
The model file names no subsystems; reactions are grouped by the subsystem or pathway that their identifiers have in BiGG, VMH, KEGG or MetaCyc, so a group may be only a fragment of its pathway.

1. ATP:2-amino-4-hydroxy-6-hydroxymethyl-7,8-dihydropteridine 6'-pyrophosphotransferase, EC 2.7.6.3
   ATP + 6-hydroxymethyl dihydropterin -> AMP + H+ + 2-Amino-4-hydroxy-6-hydroxymethyl-7-8-dihydropteridinediphosphate  (cytosol)
   Genes: bin25.fa_assembly.RAST.CDS.340 and bin25.fa_assembly.RAST.CDS.340_mRNA

2. 2-amino-4-hydroxy-6-hydroxymethyl-7,8-dihydropteridine-diphosphate:4-aminobenzoate 2-amino-4-hydroxydihydropteridine-6-methenyltransferase, EC 2.5.1.15
   ABEE + 2-Amino-4-hydroxy-6-hydroxymethyl-7-8-dihydropteridinediphosphate -> PPi + H+ + Dihydropteroate  (cytosol)
   Genes: (bin25.fa_assembly.RAST.CDS.338 and bin25.fa_assembly.RAST.CDS.338_mRNA) or (bin25.fa_assembly.RAST.CDS.340 and bin25.fa_assembly.RAST.CDS.340_mRNA)

3. 2-amino-4-hydroxy-6-hydroxymethyl-7,8-dihydropteridine:4-aminobenzoate 2-amino-4-hydroxydihydropteridine-6-methenyltransferase, EC 2.5.1.15
   ABEE + 6-hydroxymethyl dihydropterin <-> H2O + Dihydropteroate  (cytosol)
   Genes: (bin25.fa_assembly.RAST.CDS.338 and bin25.fa_assembly.RAST.CDS.338_mRNA) or (bin25.fa_assembly.RAST.CDS.340 and bin25.fa_assembly.RAST.CDS.340_mRNA)

4. 7,8-dihydropteroate:L-glutamate ligase (ADP-forming), EC 6.3.2.12, 6.3.2.17
   ATP + L-Glutamate + Dihydropteroate -> ADP + Phosphate + H+ + Dihydrofolate  (cytosol)
   Genes: bin25.fa_assembly.RAST.CDS.1069

5. GTP 8,9-hydrolase, EC 3.5.4.16
   H2O + GTP -> Formamidopyrimidine nucleoside triphosphate  (cytosol)
   Genes: bin25.fa_assembly.RAST.CDS.1358

6. formamidopyrimidine nucleoside triphosphate amidohydrolase, EC 3.5.4.16
   H2O + Formamidopyrimidine nucleoside triphosphate <-> Formate + H+ + 2,5-Diaminopyrimidine nucleoside triphosphate  (cytosol)
   Genes: bin25.fa_assembly.RAST.CDS.1358

7. 2,5-Diaminopyrimidine nucleoside triphosphate mutase, EC 3.5.4.16
   2,5-Diaminopyrimidine nucleoside triphosphate <-> 2,5-Diamino-6-(5'-triphosphoryl-3',4'-trihydroxy-2'-oxopentyl)- amino-4-oxopyrimidine  (cytosol)
   Genes: bin25.fa_assembly.RAST.CDS.1358

8. 2-Amino-4-hydroxy-6-(erythro-1,2,3-trihydroxypropyl) dihydropteridine triphosphate hydrolase, EC 3.5.4.16
   2,5-Diamino-6-(5'-triphosphoryl-3',4'-trihydroxy-2'-oxopentyl)- amino-4-oxopyrimidine -> H2O + 7,8-Dihydroneopterin 3'-triphosphate  (cytosol)
   Genes: bin25.fa_assembly.RAST.CDS.1358 or bin25.fa_assembly.RAST.CDS.1135

9. 2-Amino-4-hydroxy-6-(erythro-1,2,3-trihydroxypropyl) dihydropteridine triphosphate phosphohydrolase (alkaline optimum), EC 3.1.3.1
   3 H2O + 7,8-Dihydroneopterin 3'-triphosphate -> 3 Phosphate + 3 H+ + Dihydroneopterin  (cytosol)
   Genes: bin25.fa_assembly.RAST.CDS.337 and bin25.fa_assembly.RAST.CDS.337_mRNA

10. Tetrahydrofolate:L-glutamate gamma-ligase (ADP-forming), EC 6.3.2.17
   ATP + L-Glutamate + Tetrahydrofolate -> ADP + Phosphate + H+ + THF-L-glutamate  (cytosol)
   Genes: bin25.fa_assembly.RAST.CDS.1069